AGORA2 Actinobacillus pleuropneumoniae serovar 3 str JL03: Ubiquinone and other terpenoid-quinone biosynthesis
Organism: Actinobacillus pleuropneumoniae serovar 3 str JL03
25 reactions and 17 genes.

- 2-Octaprenyl-3-methyl-6-methoxy-1,4-benzoquinone + NADPH + O2 -> H2O + NADP+ + 2-Octaprenyl-3-methyl-5-hydroxy-6-methoxy-1,4-benzoquinone in the cytosol. oxidoreductase (EC 1.14.13.-), encoded by 434271.4.1772_16.peg.
- S-Adenosyl-L-methionine + 2-Octaprenyl-3-methyl-5-hydroxy-6-methoxy-1,4-benzoquinone <-> S-Adenosyl-L-homocysteine + Ubiquinone-8 in the cytosol. 3-demethylubiquinone-9 3-o-methyltransferase (EC 2.1.1.64), encoded by 434271.4.299_11.peg or 434271.4.299_11.peg.
- S-Adenosyl-L-methionine + Demethylphylloquinone <-> S-Adenosyl-L-homocysteine + H+ + phylloquinone in the cytosol. 2-heptaprenyl-1,4-naphthoquinone methyltransferase (EC 2.1.1.163) (EC 2.1.1.-), encoded by APJL_RS05850.
- 2-Demethylmenaquinol 8 + S-Adenosyl-L-methionine -> S-Adenosyl-L-homocysteine + H+ + Menaquinol 8 in the cytosol. S-adenosylmethione:2-demthylmenaquinole methyltransferase (menaquinone 8) (EC 2.1.1.163), no gene assigned.
- chorismate -> 4-hydroxybenzoate + Pyruvate in the cytosol. Chorismate pyruvate lyase (EC 4.1.3.40), encoded by 434271.4.1872_1.peg.
- 4-hydroxybenzoate + all-trans-Octaprenyl diphosphate -> 3-Octaprenyl-4-hydroxybenzoate + Diphosphate in the cytosol. Hydroxybenzoate octaprenyltransferase (EC 2.5.1.39), encoded by 434271.4.831_4.peg.
- 3-Octaprenyl-4-hydroxybenzoate + H+ -> 2-Octaprenylphenol + CO2 in the cytosol. Octaprenyl-hydroxybenzoate decarboxylase (EC 4.1.1.-), encoded by 434271.4.1464_6.peg.
- 2-Octaprenylphenol + H+ + NADPH + O2 -> 2-Octaprenyl-6-hydroxyphenol + H2O + NADP+ in the cytosol. R04987 (EC 1.14.13.-), encoded by 434271.4.352.peg.
- 2-Octaprenyl-6-hydroxyphenol + S-Adenosyl-L-methionine -> 2-Octaprenyl-6-methoxyphenol + S-Adenosyl-L-homocysteine + H+ in the cytosol. 2-octaprenyl-6-hydroxyphenol methylase (EC 2.1.1.222, 2.1.1.64), encoded by 434271.4.299_11.peg or 434271.4.299_11.peg.
- 2-Octaprenyl-6-methoxyphenol + O2 -> 2-Octaprenyl-6-methoxy-1,4-benzoquinone + H2O in the cytosol. 2-octaprenyl-6-methoxyphenol hydroxylase (EC 1.14.13.-), encoded by 434271.4.348.peg.
- 2-Octaprenyl-6-methoxyphenol + 2 ATP + 3 H2O + NAD+ -> 2-Octaprenyl-6-methoxy-1,4-benzoquinol + 2 ADP + 3 H+ + NADH + 2 phosphate in the cytosol. 2-octaprenyl-6-methoxyphenol hydroxylase (anaerobic) (EC 1.14.13.-), no gene assigned.
- 2-Octaprenyl-6-methoxy-1,4-benzoquinol + S-Adenosyl-L-methionine -> 2-Octaprenyl-3-methyl-6-methoxy- 1,4-benzoquinol + S-Adenosyl-L-homocysteine + H+ in the cytosol. 2-Octaprenyl-6-methoxy-benzoquinol methylase (EC 2.1.1.201), no gene assigned.
- 2-Octaprenyl-3-methyl-6-methoxy- 1,4-benzoquinol + 2 ATP + 3 H2O + NAD+ -> 2-Octaprenyl-3-methyl-5-hydroxy-6-methoxy-1,4-benzoquinol + 2 ADP + 3 H+ + NADH + 2 phosphate in the cytosol. 2-Octaprenyl-3-methyl-6-methoxy-1,4-benzoquinol hydroxylase (anaerobic) (EC 1.14.13.-), no gene assigned.
- 2-Octaprenyl-3-methyl-5-hydroxy-6-methoxy-1,4-benzoquinol + S-Adenosyl-L-methionine -> S-Adenosyl-L-homocysteine + H+ + Ubiquinol-8 in the cytosol. 3-Dimethylubiquinonol 3-methyltransferase (EC 2.1.1.64), no gene assigned.
- 2-Octaprenylphenol + 2 ATP + 3 H2O + NAD+ -> 2-Octaprenyl-6-hydroxyphenol + 2 ADP + 3 H+ + NADH + 2 phosphate in the cytosol. 2-Octaprenylphenol hydroxylase (anaerobic), no gene assigned.
- chorismate <-> Isochorismate in the cytosol. isochorismate synthase (EC 5.4.99.6), encoded by 434271.4.1056.peg.
- 2-Oxoglutarate + H+ + Isochorismate -> 2-Succinyl-5-enolpyruvyl-6-hydroxy-3-cyclohexene-1-carboxylate + CO2 in the cytosol. 2-succinyl-5-enolpyruvyl-6-hydroxy-3-cyclohexene-1-carboxylic-acid synthase (EC 2.2.1.9), encoded by 434271.4.1777.peg.
- 2-Succinyl-5-enolpyruvyl-6-hydroxy-3-cyclohexene-1-carboxylate -> 2-Succinyl-6-hydroxy-2,4-cyclohexadiene-1-carboxylate + Pyruvate in the cytosol. 2-succinyl-6-hydroxy-2,4-cyclohexadiene-1-carboxylate synthase (EC 4.2.99.20), encoded by 434271.4.1776.peg.
- 2-Succinyl-6-hydroxy-2,4-cyclohexadiene-1-carboxylate -> H2O + o-Succinylbenzoate in the cytosol. O-succinylbenzoate-CoA synthase (EC 4.2.1.-), encoded by 434271.4.372.peg.
- ATP + CoA + o-Succinylbenzoate -> AMP + Diphosphate + O-Succinylbenzoyl-CoA in the cytosol. o-succinylbenzoate-CoA ligase (EC 6.2.1.26), encoded by 434271.4.756.peg.
- H+ + O-Succinylbenzoyl-CoA -> 1,4-Dihydroxy-2-naphthoyl-CoA + H2O in the cytosol. 1,4-dihydroxy-2-naphthoyl-CoA synthase, encoded by APJL_RS09405.
- 1,4-Dihydroxy-2-naphthoyl-CoA + H2O -> CoA + 1,4-Dihydroxy-2-naphthoate + H+ in the cytosol. 1,4-dihydroxy-2-naphthoyl-CoA hydrolase, encoded by 434271.4.1448.peg.
- 1,4-Dihydroxy-2-naphthoate + all-trans-Octaprenyl diphosphate -> 2-Demethylmenaquinone 8 + CO2 + H+ + Diphosphate in the cytosol. 1,4-dihydroxy-2-naphthoate octaprenyltransferase, encoded by 434271.4.1477.peg.
- 2-Demethylmenaquinone 8 + S-Adenosyl-L-methionine -> S-Adenosyl-L-homocysteine + H+ + Menaquinone 8 in the cytosol. S-adenosylmethione:2-demthylmenaquinone methyltransferase (menaquinone 8), encoded by APJL_RS05850.
- O-Succinylbenzoyl-CoA -> CoA + 1,4-Dihydroxy-2-naphthoate in the cytosol. naphthoate synthase (EC 4.1.3.36), encoded by 434271.4.1855.peg.